Alanine, aspartate and glutamate metabolism in Alloprevotella tannerae ATCC 51259
Subsystem of 626522.3 (emmamglass/bacterialvaginosis_interactions), a genome-scale metabolic model of Alloprevotella tannerae ATCC 51259. It holds 11 reactions and 14 genes.
The model file names no subsystems; reactions are grouped by the subsystem or pathway that their identifiers have in BiGG, VMH, KEGG or MetaCyc, so a group may be only a fragment of its pathway.
Gene identifiers with a prefix, such as ald:GFH31_00110, appear to be sequence matches in KEGG and can belong to other species.

1. 2-Oxosuccinamate amidohydrolase, EC 3.5.1.-, 3.5.1.3
   2-Oxosuccinamate + H2O <-> NH3 + Oxaloacetate  (cytosol)
   Genes: ald:GFH31_00110

2. 2-oxoglutarate-glutamate aminotransferase, EC 2.6.1.1
   L-Aspartate + 2-Oxoglutarate <-> L-Glutamate + Oxaloacetate  (cytosol)
   Genes: bdo:EL88_12960

3. Glutamate Dehydrogenase 2, EC 1.4.1.3, 1.4.1.4
   NADP + H2O + L-Glutamate <-> NADPH + NH3 + 2-Oxoglutarate + H+  (cytosol)
   Genes: alq:C7Y71_009195 or bth:BT_4310 or mbj:KQ51_01037 or alq:C7Y71_011710

4. GOGAT, EC 1.4.1.13
   NADP + 2 L-Glutamate <-> NADPH + 2-Oxoglutarate + L-Glutamine + H+  (cytosol)
   Genes: bth:BT_4310 or alq:C7Y71_011710

5. 2-Oxoglutaramate amidohydrolase, EC 3.5.1.-, 3.5.1.111, 3.5.1.3
   2-Oxoglutaramate + H2O <-> NH3 + 2-Oxoglutarate  (cytosol)
   Genes: ald:GFH31_00110

6. GLUN, EC 3.5.1.2, 3.5.1.38, 6.3.5.4
   H2O + L-Glutamine -> NH3 + L-Glutamate  (cytosol)
   Genes: bcel:BcellWH2_05274 or alq:C7Y71_001485 or haxi:HAALTHF_04080n

7. Glucosamine--Fructose-6-Phosphate Aminotransferase (Isomerizing), EC 2.6.1.16
   L-Glutamine + D-fructose-6-phosphate <-> D-Glucosamine phosphate + L-Glutamate  (cytosol)
   Genes: pru:PRU_0891

8. Glutamate-Ammonia Ligase, EC 6.3.1.2
   ATP + NH3 + L-Glutamate -> ADP + Phosphate + L-Glutamine + H+  (cytosol)
   Genes: peo:AS203_02015

9. ASNN, EC 3.5.1.1, 3.5.1.38
   L-Asparagine + H2O -> NH3 + L-Aspartate  (cytosol)
   Genes: bcel:BcellWH2_05243

10. L-ASPARTATE-OXIDASE-RXN, EC 1.4.3.16, 1.4.3.2
   H2O + O2 + L-Aspartate -> NH3 + H2O2 + Oxaloacetate  (cytosol)
   Genes: alq:C7Y71_006565

11. L-Aspartate ammonia-lyase, EC 3.5.1.38, 4.3.1.1
   L-Aspartate <-> NH3 + Fumarate  (cytosol)
   Genes: bcac:CGC64_01985